Cofactor and Prosthetic Group Biosynthesis in an organism or community that the file does not name
Subsystem of E. coli iJR904 (bioasp/meneco-pp), a genome-scale metabolic model of an organism or community that the file does not name. It holds 113 reactions.
The model file names no subsystems; reactions are grouped by the subsystem or pathway that their identifiers have in BiGG, VMH, KEGG or MetaCyc, so a group may be only a fragment of its pathway.

1. 4-amino-4-deoxychorismate synthase, EC 2.6.1.85
   Chorismate + gln-L -> glu-L + 4-amino-4-deoxychorismate  (cytosol)

2. Dihydrofolate synthase, EC 6.3.2.12, 6.3.2.17
   ATP C10H12N5O13P3 + Dihydropteroate + glu-L -> ADP C10H12N5O10P2 + H+ + 7,8-Dihydrofolate + Phosphate  (cytosol)

3. Dihydrofolate reductase, EC 1.5.1.3
   7,8-Dihydrofolate + H+ + NADPH <-> NADP+ + 5,6,7,8-Tetrahydrofolate  (cytosol)

4. Gamma-glutamylcysteine synthetase, EC 6.3.2.2
   ATP C10H12N5O13P3 + cys-L + glu-L -> ADP C10H12N5O10P2 + H+ + Gamma-L-Glutamyl-L-cysteine + Phosphate  (cytosol)

5. Glutathione synthetase, EC 6.3.2.3
   ATP C10H12N5O13P3 + Gamma-L-Glutamyl-L-cysteine + Glycine -> Reduced glutathione + ADP C10H12N5O10P2 + H+ + Phosphate  (cytosol)

6. Glutathione oxidoreductase, EC 1.8.1.7
   Oxidized glutathione + H+ + NADPH <-> 2 Reduced glutathione + NADP+  (cytosol)

7. Glutamyl-tRNA synthetase, EC 6.1.1, 6.1.1.17, 6.1.1.24
   ATP C10H12N5O13P3 + glu-L + TRNA (Glu) -> Diphosphate + AMP C10H12N5O7P + L-Glutamyl-tRNA(Glu)  (cytosol)

8. Glutamyl-tRNA reductase, EC 1.2.1.70
   L-Glutamyl-tRNA(Glu) + H+ + NADPH -> L-Glutamate 1-semialdehyde + NADP+ + TRNA (Glu)  (cytosol)

9. Glutamate-1-semialdehyde aminotransferase, EC 5.4.3.8
   L-Glutamate 1-semialdehyde <-> 5-Amino-4-oxopentanoate  (cytosol)

10. O-Phospho-4-hydroxy-L-threonine:2-oxoglutarate aminotransferase, EC 2.6.1.52
   glu-L + 2-Oxo-3-hydroxy-4-phosphobutanoate <-> 2-Oxoglutarate + O-Phospho-4-hydroxy-L-threonine  (cytosol)

11. 2-oxoglutarate decarboxylase, EC 4.1.1.71
   2-Oxoglutarate + H+ + Thiamine diphosphate -> CO2 + Succinate semialdehyde-thiamin diphosphate anion  (cytosol)

12. 2-succinyl-6-hydroxy-2,4-cyclohexadiene 1-carboxylate synthase
   Isochorismate + Succinate semialdehyde-thiamin diphosphate anion -> Pyruvate + Thiamine diphosphate + 2-Succinyl-6-hydroxy-2,4-cyclohexadiene-1-carboxylate  (cytosol)

13. 1-deoxy-D-xylulose 5-phosphate synthase, EC 2.2.1.7
   Glyceraldehyde 3-phosphate + H+ + Pyruvate -> CO2 + 1-deoxy-D-xylulose 5-phosphate  (cytosol)

14. 1-deoxy-D-xylulose reductoisomerase, EC 1.1.1.267
   1-deoxy-D-xylulose 5-phosphate + H+ + NADPH -> NADP+ + 2-C-methyl-D-erythritol 4-phosphate  (cytosol)

15. 2-C-methyl-D-erythritol 4-phosphate cytidylyltransferase, EC 2.7.7.60
   2-C-methyl-D-erythritol 4-phosphate + CTP C9H12N3O14P3 + H+ -> 4-(cytidine 5'-diphospho)-2-C-methyl-D-erythritol + Diphosphate  (cytosol)

16. 4-(cytidine 5'-diphospho)-2-C-methyl-D-erythritol kinase, EC 2.7.1.148
   4-(cytidine 5'-diphospho)-2-C-methyl-D-erythritol + ATP C10H12N5O13P3 -> ADP C10H12N5O10P2 + H+ + 2-phospho-4-(cytidine 5'-diphospho)-2-C-methyl-D-erythritol  (cytosol)

17. 2-C-methyl-D-erythritol 2,4-cyclodiphosphate synthase, EC 4.6.1.12
   2-phospho-4-(cytidine 5'-diphospho)-2-C-methyl-D-erythritol -> CMP C9H12N3O8P + 2-C-methyl-D-erythritol 2,4-cyclodiphosphate  (cytosol)

18. 2C-methyl-D-erythritol 2,4 cyclodiphosphate dehydratase
   2-C-methyl-D-erythritol 2,4-cyclodiphosphate + NADH -> H2O + 1-hydroxy-2-methyl-2-(E)-butenyl 4-diphosphate + NAD+  (cytosol)

19. 1-hydroxy-2-methyl-2-(E)-butenyl 4-diphosphate reductase (dmpp), EC 1.17.1.2
   1-hydroxy-2-methyl-2-(E)-butenyl 4-diphosphate + H+ + NADH -> Dimethylallyl diphosphate + H2O + NAD+  (cytosol)

20. Isopentenyl-diphosphate D-isomerase, EC 5.3.3.2
   Isopentenyl diphosphate <-> Dimethylallyl diphosphate  (cytosol)

21. 1-hydroxy-2-methyl-2-(E)-butenyl 4-diphosphate reductase (ipdp), EC 1.17.1.2
   1-hydroxy-2-methyl-2-(E)-butenyl 4-diphosphate + H+ + NADH -> H2O + Isopentenyl diphosphate + NAD+  (cytosol)

22. Octaprenyl pyrophosphate synthase, EC 2.5.1.90
   Farnesyl diphosphate + 5 Isopentenyl diphosphate -> All-trans-Octaprenyl diphosphate + 5 Diphosphate  (cytosol)

23. Hydroxybenzoate octaprenyltransferase, EC 2.5.1.39
   4-Hydroxybenzoate + All-trans-Octaprenyl diphosphate -> 3-Octaprenyl-4-hydroxybenzoate + Diphosphate  (cytosol)

24. Octaprenyl-hydroxybenzoate decarboxylase, EC 4.1.1.98
   3-Octaprenyl-4-hydroxybenzoate + H+ -> CO2 + 2-Octaprenylphenol  (cytosol)

25. 2-Octaprenylphenol hydroxylase
   2-Octaprenylphenol + 0.5 O2 -> 2-Octaprenyl-6-hydroxyphenol  (cytosol)

26. 2-octaprenyl-6-hydroxyphenol methylase, EC 2.1.1.222
   2-Octaprenyl-6-hydroxyphenol + S-Adenosyl-L-methionine -> H+ + 2-Octaprenyl-6-methoxyphenol + S-Adenosyl-L-homocysteine  (cytosol)

27. 2-octaprenyl-6-methoxyphenol hydroxylase
   2-Octaprenyl-6-methoxyphenol + 0.5 O2 -> 2-Octaprenyl-6-methoxy-1,4-benzoquinol  (cytosol)

28. 2-Octaprenyl-6-methoxy-benzoquinol methylase, EC 2.1.1.201
   2-Octaprenyl-6-methoxy-1,4-benzoquinol + S-Adenosyl-L-methionine -> H+ + 2-Octaprenyl-3-methyl-6-methoxy- 1,4-benzoquinol + S-Adenosyl-L-homocysteine  (cytosol)

29. 2-Octaprenyl-3-methyl-6-methoxy-1,4-benzoquinol hydroxylase
   2-Octaprenyl-3-methyl-6-methoxy- 1,4-benzoquinol + 0.5 O2 -> 2-Octaprenyl-3-methyl-5-hydroxy-6-methoxy-1,4-benzoquinol  (cytosol)

30. 3-Dimethylubiquinonol 3-methyltransferase, EC 2.1.1.64
   2-Octaprenyl-3-methyl-5-hydroxy-6-methoxy-1,4-benzoquinol + S-Adenosyl-L-methionine -> H+ + Ubiquinol-8 + S-Adenosyl-L-homocysteine  (cytosol)

31. Undecaprenyl diphosphate synthase, EC 2.5.1, 2.5.1.31, 2.5.1.
   Farnesyl diphosphate + 8 Isopentenyl diphosphate -> Undecaprenyl diphosphate + 8 Diphosphate  (cytosol)

32. Pyridoxine 5'-phosphate synthase
   1-deoxy-D-xylulose 5-phosphate + NAD+ + O-Phospho-4-hydroxy-L-threonine -> CO2 + H+ + 2 H2O + Phosphate + Pyridoxine 5'-phosphate + NADH  (cytosol)

33. Pyridoxine 5'-phosphate oxidase (anaerboic
   NAD+ + Pyridoxine 5'-phosphate -> H+ + Pyridoxal 5'-phosphate + NADH  (cytosol)

34. Pyridoxal 5-phosphate phosphatase, EC 3.1.3.74
   H2O + Pyridoxal 5'-phosphate -> Pyridoxal + Phosphate  (cytosol)

35. Pyridoxal kinase, EC 2.7.1.35
   ATP C10H12N5O13P3 + Pyridoxal -> ADP C10H12N5O10P2 + H+ + Pyridoxal 5'-phosphate  (cytosol)

36. Pyridoxine 5'-phosphate oxidase, EC 1.4.3.5
   O2 + Pyridoxine 5'-phosphate -> Hydrogen peroxide + Pyridoxal 5'-phosphate  (cytosol)

37. Pyridoxine 5-phosphate phosphatase, EC 3.1.3.74
   H2O + Pyridoxine 5'-phosphate -> Pyridoxine + Phosphate  (cytosol)

38. Pyridoxine kinase, EC 2.7.1.35
   ATP C10H12N5O13P3 + Pyridoxine -> ADP C10H12N5O10P2 + H+ + Pyridoxine 5'-phosphate  (cytosol)

39. Thiamin pyrophosphatase, EC 3.6.1, 3.6.1.-, 3.6.1.15
   H2O + Thiamine diphosphate -> H+ + Thiamin monophosphate + Phosphate  (cytosol)

40. Thiamine-phosphate kinase, EC 2.7.4.16
   ATP C10H12N5O13P3 + Thiamin monophosphate -> ADP C10H12N5O10P2 + Thiamine diphosphate  (cytosol)

41. Adenosylcobalamin 5'-phosphate synthase, EC 2.7.8.26
   Adenosine-GDP-cobinamide + N1-(alpha-D-ribosyl)-5,6-dimethylbenzimidazole -> H+ + GMP C10H12N5O8P + Adenosylcobalamin  (cytosol)

42. S-adenosylmethione:2-demthylmenaquinole methyltransferase (menaquinone 8), EC 2.1.1.163
   2-Demethylmenaquinol 8 + S-Adenosyl-L-methionine -> H+ + Menaquinol 8 + S-Adenosyl-L-homocysteine  (cytosol)

43. 8-amino-7-oxononanoate synthase, EC 2.3.1.47
   ala-L + H+ + Pimeloyl-CoA <-> CO2 + CoA + 8-Amino-7-oxononanoate  (cytosol)

44. Adenosylmethionine-8-amino-7-oxononanoate transaminase, EC 2.6.1.62
   8-Amino-7-oxononanoate + S-Adenosyl-L-methionine <-> 7,8-Diaminononanoate + S-Adenosyl-4-methylthio-2-oxobutanoate  (cytosol)

45. L-aspartate oxidase
   asp-L + Ubiquinone-8 -> H+ + Iminoaspartate + Ubiquinol-8  (cytosol)

46. L-aspartate oxidase
   asp-L + Menaquinone 8 -> H+ + Menaquinol 8 + Iminoaspartate  (cytosol)

47. L-aspartate oxidase, EC 1.5.99
   asp-L + Fumarate -> Succinate + H+ + Iminoaspartate  (cytosol)

48. L-aspartate oxidase, EC 1.4.3.16
   asp-L + O2 -> H+ + Hydrogen peroxide + Iminoaspartate  (cytosol)

49. Biotin sulfoxide reductase, EC 1.-.-.-
   D-biotin d-sulfoxide + H+ + NADPH -> NADP+ + H2O + Biotin  (cytosol)

50. Cobinamide adenyltransferase, EC 2.5.1.17
   ATP C10H12N5O13P3 + Cobinamide + H+ <-> Adenosyl cobinamide + Inorganic triphosphate  (cytosol)

51. Adenosyl cobinamide kinase, EC 2.7.1.156
   Adenosyl cobinamide + ATP C10H12N5O13P3 -> ADP C10H12N5O10P2 + H+ + Adenosyl cobinamide phosphate  (cytosol)

52. Chorismate pyruvate lyase, EC 4.1.3.40
   Chorismate -> Pyruvate + 4-Hydroxybenzoate  (cytosol)

53. 2,3-dihydroxybenzoate adenylate synthase, EC 2.7.7.58
   2,3-Dihydroxybenzoate + ATP C10H12N5O13P3 + H+ -> Diphosphate + (2,3-Dihydroxybenzoyl)adenylate  (cytosol)

54. Enterochelin synthase
   3 (2,3-Dihydroxybenzoyl)adenylate + 3 L-seryl-AMP -> 9 H+ + Enterochelin + 6 AMP C10H12N5O7P  (cytosol)

55. Diaminohydroxyphosphoribosylaminopryrimidine deaminase (25drapp), EC 3.5.4.26
   2,5-Diamino-6-(ribosylamino)-4-(3H)-pyrimidinone 5'-phosphate + H2O + H+ -> 5-Amino-6-(5'-phosphoribosylamino)uracil + Ammonium  (cytosol)

56. 5-amino-6-(5-phosphoribosylamino)uracil reductase, EC 1.1.1.193
   5-Amino-6-(5'-phosphoribosylamino)uracil + H+ + NADPH -> NADP+ + 5-Amino-6-(5'-phosphoribitylamino)uracil  (cytosol)

57. Erythrose 4-phosphate dehydrogenase, EC 1.2.1.72
   D-Erythrose 4-phosphate + H2O + NAD+ <-> 2 H+ + 4-Phospho-D-erythronate + NADH  (cytosol)

58. FAD reductase, EC 1.5.1.36, 1.5.1.37, 1.5.1.45
   FAD + H+ + NADH -> FADH2 + NAD+  (cytosol)

59. Formaldehyde dehydrogenase, EC 1.1.1, 1.1.1.284
   Hydroxymethylglutathione + NAD+ <-> H+ + S-Formylglutathione + NADH  (cytosol)

60. S-Formylglutathione hydralase, EC 3.1.2.12
   S-Formylglutathione + H2O -> Reduced glutathione + H+ + Formate  (cytosol)

61. Fe(III) reduction
   FADH2 + 2 Iron (Fe3+) -> 2 H+ + 2 Fe2+ + FAD  (cytosol)

62. Sirohydrochlorin ferrochelatase, EC 4.99.1.4
   Fe2+ + Sirohydrochlorin -> 3 H+ + Siroheme C42H36FeN4O16  (cytosol)

63. GDP diphosphokinase, EC 2.7.6.5
   ATP C10H12N5O13P3 + GDP C10H12N5O11P2 -> Guanosine 3',5'-bis(diphosphate) + H+ + AMP C10H12N5O7P  (cytosol)

64. GTP cyclohydrolase I, EC 3.5.4.16
   GTP C10H12N5O14P3 + H2O -> 2-Amino-4-hydroxy-6-(erythro-1,2,3-trihydroxypropyl)dihydropteridine triphosphate + H+ + Formate  (cytosol)

65. Dihydroneopterin triphosphate 2'-epimerase, EC 5.1.99.
   2-Amino-4-hydroxy-6-(erythro-1,2,3-trihydroxypropyl)dihydropteridine triphosphate <-> Dihydromonapterin-triphosphate  (cytosol)

66. Dihydroneopterin triphosphate pyrophosphatase, EC 3.6.1.67
   2-Amino-4-hydroxy-6-(erythro-1,2,3-trihydroxypropyl)dihydropteridine triphosphate + H2O -> Dihydroneopterin monophosphate + H+ + Diphosphate  (cytosol)

67. Dihydroneopterin monophosphate dephosphorylase, EC 3.6.1, 3.6.1.-
   Dihydroneopterin monophosphate + H2O -> Phosphate + Dihydroneopterin  (cytosol)

68. GTP diphosphokinase, EC 2.7.6.5
   ATP C10H12N5O13P3 + GTP C10H12N5O14P3 -> H+ + AMP C10H12N5O7P + Guanosine 3'-diphosphate 5'-triphosphate  (cytosol)

69. Guanosine-5'-triphosphate,3'-diphosphate diphosphatase, EC 3.6.1.11, 3.6.1.40
   Guanosine 3'-diphosphate 5'-triphosphate + H2O -> Guanosine 3',5'-bis(diphosphate) + H+ + Phosphate  (cytosol)

70. Heme O synthase, EC 2.5.1.-
   Farnesyl diphosphate + H2O + Protoheme C34H30FeN4O4 -> Diphosphate + Heme O C49H56FeN4O5  (cytosol)

71. 6-hydroxymethyl-dihydropterin pyrophosphokinase, EC 2.7.6.3
   6-hydroxymethyl dihydropterin + ATP C10H12N5O13P3 -> H+ + AMP C10H12N5O7P + 6-hydroxymethyl-dihydropterin pyrophosphate  (cytosol)

72. Isochorismatase, EC 3.3.2.1
   H2O + Isochorismate -> Pyruvate + 2,3-Dihydro-2,3-dihydroxybenzoate  (cytosol)

73. 3-methyl-2-oxobutanoate hydroxymethyltransferase, EC 2.1.2.11
   3-Methyl-2-oxobutanoate + H2O + 5,10-Methylenetetrahydrofolate -> 5,6,7,8-Tetrahydrofolate + 2-Dehydropantoate  (cytosol)

74. 2-dehydropantoate 2-reductase, EC 1.1.1.169
   2-Dehydropantoate + H+ + NADPH -> NADP+ + (R)-Pantoate  (cytosol)

75. Pantothenate synthase, EC 6.3.2.1
   ala-B + ATP C10H12N5O13P3 + (R)-Pantoate -> H+ + Diphosphate + AMP C10H12N5O7P + (R)-Pantothenate  (cytosol)

76. NAD diphosphatase, EC 3.6.1.22, 3.6.1.9
   H2O + NAD+ -> NMN C11H14N2O8P + 2 H+ + AMP C10H12N5O7P  (cytosol)

77. Nicotinamide-nucleotide amidase, EC 3.5.1.42
   H2O + NMN C11H14N2O8P -> Ammonium + Nicotinate D-ribonucleotide  (cytosol)

78. Nicotinate-nucleotide dimethylbenzimidazole phosphoribosyltransferase, EC 2.4.2.21
   5,6-Dimethylbenzimidazole + Nicotinate D-ribonucleotide -> H+ + Nicotinate + N1-(5-Phospho-alpha-D-ribosyl)-5,6-dimethylbenzimidazole  (cytosol)

79. Nicotinic acid mononucleotide pyrophosphorylase, EC 6.3.4.21
   ATP C10H12N5O13P3 + H2O + Nicotinate + 5-Phospho-alpha-D-ribose 1-diphosphate -> ADP C10H12N5O10P2 + Diphosphate + Phosphate + Nicotinate D-ribonucleotide  (cytosol)

80. NMN nucleosidase, EC 3.2.2.14
   H2O + NMN C11H14N2O8P -> H+ + Alpha-D-Ribose 5-phosphate + Nicotinamide  (cytosol)

81. NAD kinase, EC 2.7.1.23
   ATP C10H12N5O13P3 + NAD+ -> ADP C10H12N5O10P2 + NADP+ + H+  (cytosol)

82. NADP phosphatase, EC 3.1.3.-, 3.1.3.1, 3.1.3.2
   H2O + NADP+ -> Phosphate + NAD+  (cytosol)

83. NAD synthase (nh3), EC 6.3.1.5, 6.3.5.1
   ATP C10H12N5O13P3 + Deamino-NAD+ + Ammonium -> H+ + Diphosphate + NAD+ + AMP C10H12N5O7P  (cytosol)

84. Nicotinate-nucleotide diphosphorylase (carboxylating), EC 2.4.2.19
   2 H+ + 5-Phospho-alpha-D-ribose 1-diphosphate + Quinolinate -> CO2 + Diphosphate + Nicotinate D-ribonucleotide  (cytosol)

85. Phosphopantothenate-cysteine ligase, EC 6.3.2.5
   D-4'-Phosphopantothenate + CTP C9H12N3O14P3 + cys-L -> H+ + N-((R)-4-Phosphopantothenoyl)-L-cysteine + Diphosphate + CMP C9H12N3O8P  (cytosol)

86. Pantetheine-phosphate adenylyltransferase, EC 2.7.7.3
   ATP C10H12N5O13P3 + H+ + Pantetheine 4'-phosphate -> Dephospho-CoA + Diphosphate  (cytosol)

87. Dephospho-CoA kinase, EC 2.7.1.24
   ATP C10H12N5O13P3 + Dephospho-CoA -> ADP C10H12N5O10P2 + H+ + CoA  (cytosol)

88. Triphosphoribosyl-dephospho-CoA synthase, EC 2.4.2.52
   ATP C10H12N5O13P3 + Dephospho-CoA -> 2'-(5''-triphosphoribosyl)-3'-dephospho-CoA + Adenine  (cytosol)

89. (L-seryl)adenylate synthase
   ATP C10H12N5O13P3 + H+ + ser-L <-> L-seryl-AMP + Diphosphate  (cytosol)

90. O-succinylbenzoate-CoA ligase, EC 6.2.1.26
   ATP C10H12N5O13P3 + CoA + O-Succinylbenzoate -> O-Succinylbenzoyl-CoA + Diphosphate + AMP C10H12N5O7P  (cytosol)

91. Naphthoate synthase, EC 4.1.3.36
   O-Succinylbenzoyl-CoA -> 1,4-Dihydroxy-2-naphthoate + CoA  (cytosol)

92. Thiamine kinase, EC 2.7.1.89
   ATP C10H12N5O13P3 + Thiamin -> ADP C10H12N5O10P2 + H+ + Thiamin monophosphate  (cytosol)

93. Uroporphyrinogen-III synthase, EC 4.2.1.75
   Hydroxymethylbilane -> Uroporphyrinogen III + H2O  (cytosol)

94. Uroporphyrinogen methyltransferase, EC 2.1.1.107
   2 S-Adenosyl-L-methionine + Uroporphyrinogen III -> H+ + Dihydrosirohydrochlorin + 2 S-Adenosyl-L-homocysteine  (cytosol)

95. Sirohydrochlorin dehydrogenase (NAD), EC 1.3.1.76
   Dihydrosirohydrochlorin + NAD+ -> H+ + Sirohydrochlorin + NADH  (cytosol)

96. Uroporphyrinogen decarboxylase (uroporphyrinogen III), EC 4.1.1.37
   4 H+ + Uroporphyrinogen III -> Coproporphyrinogen III + 4 CO2  (cytosol)

97. Coproporphyrinogen oxidase (O2 required), EC 1.3.3.3
   Coproporphyrinogen III + 2 H+ + O2 -> 2 CO2 + 2 H2O + Protoporphyrinogen IX  (cytosol)

98. Protoporphyrinogen oxidase (aerobic), EC 1.3.3.4
   1.5 O2 + Protoporphyrinogen IX -> 3 H2O + Protoporphyrin  (cytosol)

99. Protoporphyrinogen oxidase (anaerobic), EC 1.3.3.4
   3 Fumarate + Protoporphyrinogen IX -> 3 Succinate + Protoporphyrin  (cytosol)

100. Oxygen Independent coproporphyrinogen-III oxidase, EC 1.3.98.3, 1.3.99.22
   2 S-Adenosyl-L-methionine + Coproporphyrinogen III -> 2 CO2 + 2 dad-5 + Protoporphyrinogen IX + 2 met-L  (cytosol)

101. 5'-deoxyadenosine nuclosidase
   dad-5 + H2O -> 5'-deoxyribose + Adenine  (cytosol)

102. 2-Methyl-4-amino-5-hydroxymethylpyrimidine diphosphatase
   2-Methyl-4-amino-5-hydroxymethylpyrimidine diphosphate + H2O -> H+ + 4-Amino-2-methyl-5-phosphomethylpyrimidine + Phosphate  (cytosol)

103. Phosphomethylpyrimidine kinase, EC 2.7.4.7
   4-Amino-2-methyl-5-phosphomethylpyrimidine + ATP C10H12N5O13P3 -> ADP C10H12N5O10P2 + 2-Methyl-4-amino-5-hydroxymethylpyrimidine diphosphate  (cytosol)

104. Thiamine-phosphate diphosphorylase, EC 2.5.1.3
   2-Methyl-4-amino-5-hydroxymethylpyrimidine diphosphate + 4-Methyl-5-(2-phosphoethyl)-thiazole + H+ -> Thiamin monophosphate + Diphosphate  (cytosol)

105. Flavin reductase, EC 1.5.1.30, 1.5.1.41
   H+ + NADPH + Riboflavin C17H20N4O6 -> NADP+ + Reduced riboflavin  (cytosol)

106. FMN adenylyltransferase, EC 2.7.7.2
   ATP C10H12N5O13P3 + FMN C17H19N4O9P + H+ -> Diphosphate + FAD  (cytosol)

107. FMN reductase, EC 1.5.1.-, 1.5.1.36, 1.5.1.39
   FMN C17H19N4O9P + H+ + NADH -> Reduced FMN + NAD+  (cytosol)

108. Hypothetical enyme, EC 3.1.3.74
   H2O + Pyridoxamine 5'-phosphate -> Pyridoxamine + Phosphate  (cytosol)

109. Pyridoxamine kinase, EC 2.7.1.35
   ATP C10H12N5O13P3 + Pyridoxamine -> Pyridoxamine 5'-phosphate + ADP C10H12N5O10P2 + H+  (cytosol)

110. Pyridoxamine 5'-phosphate oxidase, EC 1.4.3.5
   H2O + O2 + Pyridoxamine 5'-phosphate -> Hydrogen peroxide + Pyridoxal 5'-phosphate + Ammonium  (cytosol)

111. Riboflavin kinase, EC 2.7.1.26
   ATP C10H12N5O13P3 + Riboflavin C17H20N4O6 -> ADP C10H12N5O10P2 + H+ + FMN C17H19N4O9P  (cytosol)

112. Riboflavin synthase, EC 2.5.1.78, 2.5.1.9
   4-(1-D-Ribitylamino)-5-aminouracil + 3,4-dihydroxy-2-butanone 4-phosphate -> 6,7-Dimethyl-8-(1-D-ribityl)lumazine + 2 H2O + Phosphate  (cytosol)

113. Riboflavin synthase, EC 2.5.1.9
   2 6,7-Dimethyl-8-(1-D-ribityl)lumazine -> 4-(1-D-Ribitylamino)-5-aminouracil + Riboflavin C17H20N4O6  (cytosol)